One subsystem of SRR9206439.asm1 (Gibbons-Lab/2021_microbiome_course_data), a genome-scale metabolic model of an organism or community that the file does not name: 18 reactions and 19 genes.
The model file names no subsystems; reactions are grouped by the subsystem or pathway that their identifiers have in BiGG, VMH, KEGG or MetaCyc, so a group may be only a fragment of its pathway.

1. Alkaline phosphatase  Dihydroneopterin, EC 3.1.3.1
   2-Amino-4-hydroxy-6-(erythro-1,2,3-trihydroxypropyl)dihydropteridine triphosphate + 3 H2O → Dihydroneopterin + 2 H+ + 3 Phosphate  (cytosol)
   Genes: k141_55_2

2. Folate reductase, EC 1.5.1.3
   Folate + Nicotinamide adenine dinucleotide phosphate - reduced + H+ → 7,8-Dihydrofolate + Nicotinamide adenine dinucleotide phosphate  (cytosol)
   Genes: k141_108_215

3. Formimidoyltransferase cyclodeaminase reversible, EC 4.3.1.4
   5-Formiminotetrahydrofolate + 2 H+ → 5,10-Methenyltetrahydrofolate + Ammonium  (cytosol)
   Genes: k141_104_18

4. Methenyltetrahydrofolate cyclohydrolase, EC 1.5.1.15, 3.5.4.9
   H2O + 5,10-Methenyltetrahydrofolate ⇌ 10-Formyltetrahydrofolate + H+  (cytosol)
   Genes: k141_104_16 or k141_43_71 or k141_46_34

5. Formyltetrahydrofolate deformylase, EC 3.5.1.10
   10-Formyltetrahydrofolate + H2O → Formate + H+ + 5,6,7,8-Tetrahydrofolate  (cytosol)
   Genes: k141_94_26

6. Formate-tetrahydrofolate ligase, EC 6.3.4.3
   ATP + Formate + 5,6,7,8-Tetrahydrofolate → 10-Formyltetrahydrofolate + ADP + Phosphate  (cytosol)
   Genes: k141_43_71 or k141_46_34

7. Glycine Cleavage System, EC 1.4.4.2, 1.8.1.4, 2.1.2.10
   Glycine + Nicotinamide adenine dinucleotide + 5,6,7,8-Tetrahydrofolate → CO2 + 5,10-Methylenetetrahydrofolate + Nicotinamide adenine dinucleotide - reduced + Ammonium  (cytosol)
   Genes: k141_17_4 or (k141_106_130 and k141_109_6 and k141_17_4 and k141_59_72)

8. Methylenetetrahydrofolate dehydrogenase (NADP), EC 1.5.1.5
   5,10-Methylenetetrahydrofolate + Nicotinamide adenine dinucleotide phosphate ⇌ 5,10-Methenyltetrahydrofolate + Nicotinamide adenine dinucleotide phosphate - reduced  (cytosol)
   Genes: k141_43_71 or k141_46_34

9. Methenyltetrahydrofolate cyclohydrolase, EC 1.5.1.15, 3.5.4.9
   H2O + 5,10-Methenyltetrahydrofolate → 10-Formyltetrahydrofolate + H+  (cytosol)
   Genes: k141_46_34

10. Tetrahydrofolate aminomethyltransferase, EC 2.1.2.10
   H2O + 5,10-Methenyltetrahydrofolate → 5-Formyltetrahydrofolate + H+  (cytosol)
   Genes: k141_43_70

11. Aminomethyltransferase, EC 2.1.2.10
   5-Formyltetrahydrofolate + H+ → H2O + 5,10-Methenyltetrahydrofolate  (cytosol)
   Genes: k141_109_6

12. 5 formethyltetrahydrofolate cyclo ligase, EC 6.3.3.2
   5-Formyltetrahydrofolate + ATP → ADP + 5,10-Methenyltetrahydrofolate + Phosphate  (cytosol)
   Genes: k141_9_6

13. 5-Formyltetrahydrofolate, EC 2.1.2.5
   5-Formyltetrahydrofolate + L-Glutamate → N-Formyl-L-glutamate + 5,6,7,8-Tetrahydrofolate  (cytosol)
   Genes: k141_104_18

14. Methylenetetrahydrofolate dehydrogenase  NAD, EC 1.5.1.15
   5,10-Methylenetetrahydrofolate + Nicotinamide adenine dinucleotide → 5,10-Methenyltetrahydrofolate + Nicotinamide adenine dinucleotide - reduced  (cytosol)
   Genes: k141_31_67 or k141_46_34

15. 5,10-methylenetetrahydrofolate reductase (NADH), EC 1.5.1.20
   2 H+ + 5,10-Methylenetetrahydrofolate + Nicotinamide adenine dinucleotide - reduced → 5-Methyltetrahydrofolate + Nicotinamide adenine dinucleotide  (cytosol)
   Genes: k141_73_4

16. 5 10 methylenetetrahydrofolatereductase  NADPH, EC 1.5.1.20
   2 H+ + 5,10-Methylenetetrahydrofolate + Nicotinamide adenine dinucleotide phosphate - reduced → 5-Methyltetrahydrofolate + Nicotinamide adenine dinucleotide phosphate  (cytosol)
   Genes: k141_73_4 or k141_82_85

17. 2-amino-4-hydroxy-6-hydroxymethyldihydropteridine diphosphokinase
   2 Amino 4 hydroxy 6 hydroxymethyl 7 8 dihydropteridine + ATP → 2 Amino 4 hydroxy 6 hydroxymethyl 7 8 dihydropteridine diphosphate + AMP + H+  (cytosol)
   Genes: k141_33_97 or k141_54_53 or k141_78_55

18. Dihydropteroate synthase, EC 2.5.1.15
   2 Amino 4 hydroxy 6 hydroxymethyl 7 8 dihydropteridine diphosphate + 4-Aminobenzoate → Dihydropteroate + Diphosphate  (cytosol)
   Genes: k141_78_55

Subsystem: Folate Metabolism